One subsystem of AGORA2 Salmonella enterica subsp enterica serovar Agona str 41 E 09, a genome-scale metabolic model of Salmonella enterica subsp enterica serovar Agona str 41 E 09, version 2.01: 23 reactions and 39 genes.

1. aconitase (half-reaction A, Citrate hydro-lyase), EC 4.2.1.3
   Citrate <-> cis-Aconitate + Water  (cytosol)
   Genes: SA41_RS17980 or (SA41_RS14755 and (WP_000099463.1 or SA41_RS14755))

2. aconitase (half-reaction B, Isocitrate hydro-lyase), EC 4.2.1.3
   cis-Aconitate + Water <-> Isocitrate  (cytosol)
   Genes: SA41_RS17980 or ((WP_000099463.1 or SA41_RS14755) and SA41_RS14755)

3. isocitrate dehydrogenase NAD irreversible
   Isocitrate + Nicotinamide adenine dinucleotide -> 2-Oxoglutarate + Carbon dioxide + Nicotinamide adenine dinucleotide - reduced  (cytosol)

4. 2-oxoglutarate dehydrogenase, EC 1.2.4.2
   2-Oxoglutarate + proton + Thiamine diphosphate -> 3-Carboxy-1-hydroxypropyl-ThPP + Carbon dioxide  (cytosol)
   Genes: 1265652.3.2339_13.peg or 1265652.3.569_12.peg or 1265652.3.570_11.peg

5. 3-Carboxy-1-hydroxypropyl-ThPP:lipoamide, EC 1.2.4.2
   3-Carboxy-1-hydroxypropyl-ThPP + lipoamide <-> S-Succinyldihydrolipoamide + Thiamine diphosphate  (cytosol)
   Genes: 1265652.3.2339_13.peg or 1265652.3.569_12.peg or 1265652.3.570_11.peg

6. Isocitrate Dehydrogenase (NADP), EC 1.1.1.42
   Isocitrate + Nicotinamide adenine dinucleotide phosphate -> 2-Oxoglutarate + Carbon dioxide + Nicotinamide adenine dinucleotide phosphate - reduced  (cytosol)
   Genes: 1265652.3.1211_7.peg

7. Isocitrate lyase, EC 4.1.3.1
   Isocitrate -> glyoxylate + Succinate  (cytosol)
   Genes: 1265652.3.1757_41.peg

8. succinate dehydrogenase
   Flavin adenine dinucleotide oxidized + Succinate -> Flavin adenine dinucleotide reduced + Fumarate  (cytosol)

9. fumarate reductase, EC 1.3.99.1
   Fumarate + Menaquinol 8 -> Menaquinone 8 + Succinate  (cytosol)
   Genes: 1265652.3.1102_26.peg or 1265652.3.1103_24.peg or 1265652.3.1105_22.peg

10. succinate dehydrogenase (irreversible) (menaquinone8)
   Menaquinone 8 + Succinate -> Fumarate + Menaquinol 8  (cytosol)
   Genes: 1265652.3.573_33.peg or 1265652.3.574_29.peg

11. fumarate reductase, EC 1.3.99.1
   2-Demethylmenaquinol 8 + Fumarate -> 2-Demethylmenaquinone 8 + Succinate  (cytosol)
   Genes: 1265652.3.1102_26.peg or 1265652.3.1103_24.peg or 1265652.3.1105_22.peg

12. succinate dehydrogenase (irreversible), EC 1.3.5.2
   Ubiquinone-8 + Succinate -> Fumarate + Ubiquinol-8  (cytosol)
   Genes: 1265652.3.573_33.peg or 1265652.3.574_29.peg

13. fumarate reductase, EC 1.3.99.1
   Fumarate + Ubiquinol-8 -> Ubiquinone-8 + Succinate  (cytosol)

14. succinyl-CoA synthetase (ADP-forming), EC 6.2.1.5
   ATP + Coenzyme A + Succinate <-> ADP + hydrogenphosphate + Succinyl-CoA  (cytosol)
   Genes: 1265652.3.567_20.peg or 1265652.3.568_21.peg

15. succinyl-CoA:enzyme N6-(dihydrolipoyl)lysine S-succinyltransferase, irreversible
   dihydrolipoamide + Succinyl-CoA -> S-Succinyldihydrolipoamide + Coenzyme A  (cytosol)
   Genes: 1265652.3.2339_13.peg or 1265652.3.569_12.peg or 1265652.3.570_11.peg

16. Fumarase, EC 4.2.1.2
   Fumarate + Water <-> L-malate  (cytosol)
   Genes: 1265652.3.1087_36.peg or 1265652.3.1792_36.peg or 1265652.3.1793_34.peg or 1265652.3.487_35.peg

17. Malate Dehydrogenase, EC 1.1.1.299, 1.1.1.37
   L-malate + Nicotinamide adenine dinucleotide <-> proton + Nicotinamide adenine dinucleotide - reduced + Oxaloacetate  (cytosol)
   Genes: 1265652.3.642_38.peg

18. ITP oxaloacetate carboxy lyase adding ITP phosphoenolpyruvate forming, irreversible
   ITP(3-) + Oxaloacetate -> Carbon dioxide + IDP(3-) + Phosphoenolpyruvate  (cytosol)
   Genes: WP_006494236.1 or SA41_RS24340

19. Oxaloacetate synthase, reversible, EC 2.3.3.1, 2.3.3.3, 4.1.3.7
   Citrate + Coenzyme A + proton <-> Acetyl-CoA + Water + Oxaloacetate  (cytosol)
   Genes: 1265652.3.575.peg

20. phosphoenolpyruvate carboxykinase, EC 4.1.1.49
   ATP + Oxaloacetate -> ADP + Carbon dioxide + Phosphoenolpyruvate  (cytosol)
   Genes: 1265652.3.4297_20.peg

21. malic enzyme (NAD), EC 1.1.1.38
   L-malate + Nicotinamide adenine dinucleotide -> Carbon dioxide + Nicotinamide adenine dinucleotide - reduced + Pyruvate  (cytosol)
   Genes: WP_000450515.1 or SA41_RS17325

22. Citrate Lyase, EC 4.1.3.6
   Citrate -> Acetate + Oxaloacetate  (cytosol)
   Genes: (SA41_RS22900 or SA41_RS27245) or (SA41_RS22895 or SA41_RS27250) or (SA41_RS27240 or SA41_RS22905)

23. succinate dehyrdogenase, EC 1.3.99.1
   Flavin adenine dinucleotide reduced + Ubiquinone-8 <-> Flavin adenine dinucleotide oxidized + Ubiquinol-8  (cytosol)
   Genes: ((SA41_RS10195 or SA41_RS12575) and (SA41_RS10200 or WP_000775561.1 or SA41_RS12580)) or SA41_RS10210 or SA41_RS10205

Genes: 1265652.3.2339_13.peg, 1265652.3.569_12.peg, 1265652.3.570_11.peg, SA41_RS17980, SA41_RS14755, WP_000099463.1, SA41_RS22900, SA41_RS27245, SA41_RS22895, SA41_RS27250, SA41_RS27240, SA41_RS22905, 1265652.3.1102_26.peg, 1265652.3.1103_24.peg, 1265652.3.1105_22.peg, 1265652.3.1087_36.peg, 1265652.3.1792_36.peg, 1265652.3.1793_34.peg, 1265652.3.487_35.peg, 1265652.3.1211_7.peg, 1265652.3.1757_41.peg, 1265652.3.642_38.peg, WP_000450515.1, SA41_RS17325, WP_006494236.1, SA41_RS24340, 1265652.3.575.peg, 1265652.3.4297_20.peg, SA41_RS10195, SA41_RS12575, SA41_RS10200, WP_000775561.1, SA41_RS12580, SA41_RS10210, SA41_RS10205, 1265652.3.573_33.peg, 1265652.3.574_29.peg, 1265652.3.567_20.peg, 1265652.3.568_21.peg

Subsystem: Citric acid cycle